Urea cycle in Streptococcus gallolyticus UCN34
Subsystem of AGORA2 Streptococcus gallolyticus UCN34, a genome-scale metabolic model of Streptococcus gallolyticus UCN34, version 2.01. It holds 8 reactions and 10 genes.

- Acetyl-CoA + L-glutamate -> N-acetyl-L-glutamate(2-) + CoA + H+ in the cytosol. N-acetylglutamate synthase (EC 2.3.1.1), encoded by 637909.5.672_19_1.peg or 637909.5.672_19_1.peg.
- N(2)-acetyl-L-ornithine + H2O <-> Acetate + Ornithine in the cytosol. Acetylornithine deacetylase, reversible (EC 3.5.1.14, 3.5.1.16), encoded by 637909.5.674_8.peg.
- L-citrulline + H2O + 2 H+ <-> CO2 + Ammonium + Ornithine in the cytosol. L Citrulline N5 carbamoyldihydrolase, encoded by GALLO_RS04380 or bsh.
- L-arginine + Glycine <-> guanidinoacetic acid + Ornithine in the cytosol. Glycine Amidinotransferase, Cytosolic (EC 2.1.4.1), encoded by GALLO_RS10825 or GALLO_RS02275.
- Carbamoyl phosphate + Ornithine <-> L-citrulline + H+ + phosphate in the cytosol. ornithine carbamoyltransferase (EC 2.1.3.3), encoded by 637909.5.604_21.peg.
- H+ + Ornithine -> CO2 + Putrescine in the cytosol. Ornithine Decarboxylase (EC 4.1.1.17), encoded by WP_012962406.1 or GALLO_RS09315.
- 2-acetamido-5-oxopentanoate + NADP+ + phosphate <-> N-acetyl-L-gamma-glutamyl phosphate(3-) + H+ + NADPH in the cytosol. N-acetyl-g-glutamyl-phosphate reductase (EC 1.2.1.38), encoded by 637909.5.673_5.peg.
- L-Glutamate 5-semialdehyde -> 1-Pyrroline-5-carboxylate + H2O + H+ in the cytosol. L-Glutamate 5-Semialdehyde Dehydratase (Spontaneous), no gene assigned.